One subsystem of Model Exported from COBRA Toolbox (emilpaulitz/PCM), a genome-scale metabolic model of Arabidopsis thaliana: 3 reactions and 4 genes.

1. ATP:cytidine 5'-phosphotransferase, EC 2.7.1.213, 2.7.1.48
   Adenosine 5-triphosphate + Cytidine -> Adenosine 5-diphosphate + Cytidine 5-monophosphate + H+, proton  (chloroplast)
   Genes: UKL2 [At3g27190] or UK/UPRT1 [At5g40870]
   Note: Imported from aragem model, gpr from Uniprot

2. cytidine aminohydrolase, EC 3.5.4.5
   H2O, water + H+, proton + Cytidine -> Ammonia + Uridine  (chloroplast)
   Genes: Potri.006G150600 or Potri.018G066400
   Note: Evidence and GPR from Uniprot or BRENDA

3. ATP:uridine 5'-phosphotransferase, EC 2.7.1.213, 2.7.1.48
   Adenosine 5-triphosphate + Uridine -> Adenosine 5-diphosphate + H+, proton + Uridine 5-phosphate  (chloroplast)
   Genes: UKL2 [At3g27190] or UK/UPRT1 [At5g40870]
   Note: Imported from aragem model, gpr from Uniprot

Genes: UKL2, UK/UPRT1, Potri.006G150600, Potri.018G066400

Subsystem: MetaCyc:pyrimidine ribonucleosides salvage I